Lysine metabolism in Escherichia coli HM46
Subsystem of AGORA2 Escherichia coli HM46, a genome-scale metabolic model of Escherichia coli HM46, version 2.01. It holds 20 reactions and 24 genes.

reaction | equation | compartment | EC | gene rule | PMID
ACCOALYS2: Lysine biosynthesis AAA pathway 2/AcetylCoA to Lysine | N2-Acetyl-L-aminoadipyl-delta-phosphate + NADPH → N2-Acetyl-L-aminoadipate semialdehyde + NADP+ + phosphate | cytosol | - | HM46_RS14185 or WP_000799962.1 or WP_001289165.1 | -
CELYSOR: N2-(D-1-carboxylethyl)-L-lysine:NADP+ oxidoreductase (L-lysine-forming) | H2O + Lysopine + NADP+ ⇌ H+ + L-lysine + NADPH + Pyruvate | cytosol | - | HM46_RS06745 or WP_001304841.1 | -
LYSAM: Lysine 2,3-aminomutase (EC 5.4.3.2) | L-lysine ⇌ (3S)-3,6-Diaminohexanoate | cytosol | 5.4.3.2 | HM46_RS12990 | -
LYSDC: lysine decarboxylase | H+ + L-lysine → 1,5-Diaminopentane + CO2 | cytosol | 4.1.1.18 | (WP_001604835.1 or WP_000978644.1) or HM46_RS13065 or HM46_RS00100 | -
DAPAT: Cadaverine aminotranferase | 1,5-Diaminopentane + 2-Oxoglutarate → L-glutamate + H2O + H+ + Piperideine | cytosol | - | - | -
APTNAT: 5-aminopentanoate:2-oxoglutarate aminotransferase | 5-Aminopentanoate + 2-Oxoglutarate ⇌ L-glutamate + 5-Oxopentanoate | cytosol | 2.6.1.48 | - | -
SDPTA: succinyldiaminopimelate transaminase | 2-Oxoglutarate + N-Succinyl-LL-2,6-diaminoheptanedioate ⇌ L-glutamate + N-Succinyl-2-L-amino-6-oxoheptanedioate | cytosol | 2.6.1.17 | 1308982.3.2873_8.peg | -
OXPTNDH: glutarate-semialdehyde:NAD+ oxidoreductase | H2O + NAD+ + 5-Oxopentanoate ⇌ Glutarate + 2 H+ + NADH | cytosol | 1.2.1.20 | - | -
GLCOAS: glutaryl-CoA synthetase | ATP + CoA + Glutarate → ADP + glutaryl-CoA(5-) + phosphate | cytosol | 6.2.1.6 | - | -
PPRDNDH: Piperideine dehydrogenase | 2 H2O + NAD+ + Piperideine → 5-Aminopentanoate + H+ + NADH | cytosol | 1.5.1 | - | -
LYSR: Lysine racemase | L-lysine ⇌ D-lysine | cytosol | - | HM46_RS20840 or HM46_RS17165 | -
4HTHDS: 4-hydroxy-tetrahydrodipicolinate synthase | L-Aspartate 4-semialdehyde + Pyruvate ⇌ 4-hydroxy-tetrahydrodipicolinate + H2O + H+ | cytosol | - | 1308982.3.2378.peg or 1308982.3.2522.peg | -
4HTHDR: 4-hydroxy-tetrahydrodipicolinate reductase | 4-hydroxy-tetrahydrodipicolinate + H+ + NADH ⇌ H2O + NAD+ + 2,3,4,5-Tetrahydrodipicolinate | cytosol | - | 1308982.3.180.peg | -
THDPS: tetrahydrodipicolinate succinylase | H2O + Succinyl-CoA + 2,3,4,5-Tetrahydrodipicolinate → CoA + N-Succinyl-2-L-amino-6-oxoheptanedioate | cytosol | 2.3.1.117 | 1308982.3.37.peg | -
DAPDA: N-acetyl-L,L-diaminopimelate deacetylase | H2O + N6-Acetyl-LL-2,6-diaminoheptanedioate ⇌ LL-2,6-Diaminoheptanedioate + Acetate | cytosol | 3.5.1.47 | 1308982.3.3434_17.peg | -
DAPE: diaminopimelate epimerase | LL-2,6-Diaminoheptanedioate ⇌ meso-2,6-Diaminoheptanedioate | cytosol | 5.1.1.7 | HM46_RS17355 or WP_001160658.1 | -
DAPDC: diaminopimelate decarboxylase | meso-2,6-Diaminoheptanedioate + H+ → CO2 + L-lysine | cytosol | 4.1.1.20 | 1308982.3.3297_21.peg or 1308982.3.3418_22.peg | -
HMR_6975: HMR 6975 | S-Adenosyl-L-methionine + Peptidyl-L-lysine → Protein N6-Methyl-L-Lysine + S-Adenosyl-L-homocysteine | cytosol | 2.1.1.43 | HM46_RS17050 | -
HMR_6976: S-Adenosyl-L-Methionine:Cytochrome-C-L-Lysine N6-Methyltransferase | Protein N6-Methyl-L-Lysine + S-Adenosyl-L-methionine → Protein N6,N6-dimethyl-L-lysine + S-Adenosyl-L-homocysteine | cytosol | 2.1.1.43 | HM46_RS17050 | -
SDPDS: succinyl-diaminopimelate desuccinylase | H2O + N-Succinyl-LL-2,6-diaminoheptanedioate → LL-2,6-Diaminoheptanedioate + Succinate | cytosol | 3.5.1.18 | 1308982.3.2385.peg | -

Genes: 1308982.3.180.peg, 1308982.3.2378.peg, 1308982.3.2522.peg, HM46_RS14185, WP_000799962.1, WP_001289165.1, HM46_RS06745, WP_001304841.1, 1308982.3.3434_17.peg, 1308982.3.3297_21.peg, 1308982.3.3418_22.peg, HM46_RS17355, WP_001160658.1, HM46_RS17050, HM46_RS12990, WP_001604835.1, WP_000978644.1, HM46_RS13065, HM46_RS00100, HM46_RS20840, HM46_RS17165, 1308982.3.2385.peg, 1308982.3.2873_8.peg, 1308982.3.37.peg